Path2Models BMID000000141995: Fatty acid biosynthesis
Organism: Chlamydia trachomatis serovar L2b (strain UCH-1/proctitis)
43 reactions and 11 genes.
The model assigns no subsystems; reactions are grouped by the KEGG pathway of their KEGG reaction, so a group may be only a fragment of its pathway. Arrows are two-way because the pipeline did not curate directions.

reaction | equation | compartment | EC | gene rule | PMID
MNXR1839_i: R07765 | H(+) + NADH(2-) + (2E)-Octadecenoyl-[acp] <-> Octadecanoyl-[acyl-carrier protein] + NAD(+) | intracellular | 1.3.1.93 | CTLon_0355 | -
MNXR1835_i: Hexadecanoyl-[acyl-carrier protein]:malonyl-CoA C-acyltransferase(decarboxylating, oxoacyl- and enoyl-reducing) | H(+) + NADH(2-) + trans-Hexadec-2-enoyl-[acp] <-> NAD(+) + palmitoyl-[acyl-carrier protein] | intracellular | 1.3.1.9, 2.3.1.86 | CTLon_0355 | -
MNXR36453_i: R07762 | CO(2) + 3-Oxostearoyl-[acp] + holo-[acyl-carrier protein] <-> carboxyacetyl-[acyl-carrier protein] + palmitoyl-[acyl-carrier protein] | intracellular | 2.3.1.179, 2.3.1.199, 2.3.1.41 | CTLon_0139 | -
MNXR1836_i: Hexadecanoyl-[acyl-carrier protein:malonyl-CoA C-acyltransferase(decarboxylating, oxoacyl- and enoyl-reducing and thioester-hydrolysing) | H(+) + trans-Hexadec-2-enoyl-[acp] + NADPH <-> NADP(+) + palmitoyl-[acyl-carrier protein] | intracellular | 1.3.1.10, 2.3.1.85 | CTLon_0355 | -
MNXR192_i: R07763 | H(+) + 3-Oxostearoyl-[acp] + NADPH <-> 3-Hydroxyoctadecanoyl-[acp] + NADP(+) | intracellular | 1.1.1.100 | CTLon_0485 | -
MNXR148_i: R07764 | H2O + (2E)-Octadecenoyl-[acp] <-> 3-Hydroxyoctadecanoyl-[acp] | intracellular | 4.2.1.134 | CTLon_0789 | -
MNXR190_i: (3R)-3-Hydroxypalmitoyl-[acyl-carrier-protein]:NADP+ oxidoreductase | H(+) + 3-oxopalmitoyl-[acyl-carrier protein] + NADPH <-> (3R)-3-Hydroxypalmitoyl-[acyl-carrier protein] + NADP(+) | intracellular | 1.1.1.100, 2.3.1.85, 2.3.1.86 | CTLon_0485 | -
MNXR146_i: (3R)-3-Hydroxypalmitoyl-[acyl-carrier-protein] hydro-lyase | H2O + trans-Hexadec-2-enoyl-[acp] <-> (3R)-3-Hydroxypalmitoyl-[acyl-carrier protein] | intracellular | 2.3.1.85, 2.3.1.86, 4.2.1.59, 4.2.1.61 | CTLon_0789 | -
MNXR188_i: (3R)-3-Hydroxytetradecanoyl-[acyl-carrier-protein]:NADP+ oxidoreductase | H(+) + 3-Oxotetradecanoyl-[acp] + NADPH <-> (3R)-3-Hydroxytetradecanoyl-[acyl-carrier protein] + NADP(+) | intracellular | 1.1.1.100, 2.3.1.85, 2.3.1.86 | CTLon_0485 | -
MNXR144_i: (3R)-3-Hydroxypalmitoyl-[acyl-carrier-protein] hydro-lyase | H2O + trans-Tetradec-2-enoyl-[acp] <-> (3R)-3-Hydroxytetradecanoyl-[acyl-carrier protein] | intracellular | 2.3.1.85, 2.3.1.86, 4.2.1.59, 4.2.1.61 | CTLon_0789 | -
MNXR186_i: (3R)-3-Hydroxydodecanoyl-[acyl-carrier-protein]:NADP+ oxidoreductase | H(+) + 3-Oxododecanoyl-[acp] + NADPH <-> (R)-3-Hydroxydodecanoyl-[acp] + NADP(+) | intracellular | 1.1.1.100, 2.3.1.85, 2.3.1.86 | CTLon_0485 | -
MNXR142_i: (3R)-3-Hydroxybutanoyl-[acyl-carrier-protein] hydro-lyase | H2O + trans-Dodec-2-enoyl-[acp] <-> (R)-3-Hydroxydodecanoyl-[acp] | intracellular | 2.3.1.85, 2.3.1.86, 4.2.1.58, 4.2.1.59, 4.2.1.60, 4.2.1.61 | CTLon_0789 | -
MNXR185_i: (3R)-3-Hydroxydecanoyl-[acyl-carrier-protein]:NADP+ oxidoreductase | H(+) + 3-Oxodecanoyl-[acp] + NADPH <-> (3R)-3-Hydroxydecanoyl-[acyl-carrier protein] + NADP(+) | intracellular | 1.1.1.100, 2.3.1.85, 2.3.1.86 | CTLon_0485 | -
MNXR141_i: (3R)-3-Hydroxybutanoyl-[acyl-carrier-protein] hydro-lyase | H2O + trans-Dec-2-enoyl-[acp] <-> (3R)-3-Hydroxydecanoyl-[acyl-carrier protein] | intracellular | 2.3.1.85, 2.3.1.86, 4.2.1.58, 4.2.1.59, 4.2.1.60, 4.2.1.61 | CTLon_0789 | -
MNXR196_i: (3R)-3-Hydroxyoctanoyl-[acyl-carrier-protein]:NADP+ oxidoreductase | H(+) + 3-Oxooctanoyl-[acp] + NADPH <-> (3R)-3-Hydroxyoctanoyl-[acyl-carrier protein] + NADP(+) | intracellular | 1.1.1.100, 2.3.1.85, 2.3.1.86 | CTLon_0485 | -
MNXR152_i: (3R)-3-Hydroxybutanoyl-[acyl-carrier-protein] hydro-lyase | H2O + trans-Oct-2-enoyl-[acp] <-> (3R)-3-Hydroxyoctanoyl-[acyl-carrier protein] | intracellular | 2.3.1.85, 2.3.1.86, 4.2.1.58, 4.2.1.59, 4.2.1.61 | CTLon_0789 | -
MNXR195_i: (3R)-3-Hydroxyhexanoyl-[acyl-carrier-protein]:NADP+ oxidoreductase | H(+) + 3-Oxohexanoyl-[acp] + NADPH <-> (R)-3-Hydroxyhexanoyl-[acp] + NADP(+) | intracellular | 1.1.1.100, 2.3.1.85, 2.3.1.86 | CTLon_0485 | -
MNXR151_i: (3R)-3-Hydroxybutanoyl-[acyl-carrier-protein] hydro-lyase | H2O + trans-Hex-2-enoyl-[acp] <-> (R)-3-Hydroxyhexanoyl-[acp] | intracellular | 2.3.1.85, 2.3.1.86, 4.2.1.58, 4.2.1.59 | CTLon_0789 | -
MNXR15709_i: (3R)-3-Hydroxybutanoyl-[acyl-carrier protein]:NADP+ oxidoreductase | H(+) + acetoacetyl-[acyl-carrier protein] + NADPH <-> NADP(+) + (3R)-3-Hydroxybutanoyl-[acyl-carrier protein] | intracellular | 1.1.1.100, 2.3.1.85, 2.3.1.86 | CTLon_0485 | -
MNXR7646_i: (3R)-3-Hydroxybutanoyl-[acyl-carrier-protein] hydro-lyase | H2O + But-2-enoyl-[acyl-carrier protein] <-> (3R)-3-Hydroxybutanoyl-[acyl-carrier protein] | intracellular | 4.2.1.58, 4.2.1.59 | CTLon_0789 | -
MNXR1832_i: Tetradecanoyl-[acyl-carrier protein]:malonyl-CoA C-acyltransferase(decarboxylating, oxoacyl- and enoyl-reducing and thioester-hydrolysing) | H(+) + trans-Tetradec-2-enoyl-[acp] + NADPH <-> NADP(+) + myristoyl-[acyl-carrier protein] | intracellular | 1.3.1.10, 2.3.1.85 | CTLon_0355 | -
MNXR36129_i: Tetradecanoyl-[acyl-carrier protein]:malonyl-[acyl-carrier-protein] C-acyltransferase (decarboxylating) | CO(2) + 3-oxopalmitoyl-[acyl-carrier protein] + holo-[acyl-carrier protein] <-> carboxyacetyl-[acyl-carrier protein] + myristoyl-[acyl-carrier protein] | intracellular | 2.3.1.179, 2.3.1.180, 2.3.1.41, 2.3.1.85, 2.3.1.86 | CTLon_0139 | -
MNXR36022_i: Acyl-[acyl-carrier-protein]:malonyl-[acyl-carrier-protein] C-acyltransferase (decarboxylating) | acetyl-[acyl-carrier protein] + carboxyacetyl-[acyl-carrier protein] <-> acetoacetyl-[acyl-carrier protein] + CO(2) + holo-[acyl-carrier protein] | intracellular | 2.3.1.179, 2.3.1.180, 2.3.1.41, 2.3.1.85, 2.3.1.86 | CTLon_0487 or CTLon_0139 | -
MNXR35617_i: acetyl-CoA:[acyl-carrier-protein] S-acetyltransferase | CoA + acetyl-[acyl-carrier protein] <-> acetyl-CoA(4-) + holo-[acyl-carrier protein] | intracellular | 2.3.1.179, 2.3.1.180, 2.3.1.38, 2.3.1.41, 2.3.1.85, 2.3.1.86 | CTLon_0487 or MetaCyc_GJU4_863_MONOMER | -
MNXR54913_i: dodecanoyl-[acyl-carrier-protein]:malonyl-[acyl-carrier-protein] C-acyltransferase (decarboxylating) | CO(2) + 3-Oxotetradecanoyl-[acp] + holo-[acyl-carrier protein] <-> carboxyacetyl-[acyl-carrier protein] + a dodecanoyl-[acp] | intracellular | 2.3.1.179, 2.3.1.180, 2.3.1.41, 2.3.1.85, 2.3.1.86 | CTLon_0139 | -
MNXR55308_i: Dodecanoyl-[acyl-carrier protein]:malonyl-CoA C-acyltransferase(decarboxylating, oxoacyl- and enoyl-reducing) | H(+) + NADH(2-) + trans-Dodec-2-enoyl-[acp] <-> a dodecanoyl-[acp] + NAD(+) | intracellular | 1.3.1.9, 2.3.1.86 | CTLon_0355 | -
MNXR55309_i: Dodecanoyl-[acyl-carrier protein]: malonyl-CoA C-acyltransferase(decarboxylating, oxoacyl- and enoyl-reducing and thioester-hydrolysing) | H(+) + trans-Dodec-2-enoyl-[acp] + NADPH <-> NADP(+) + a dodecanoyl-[acp] | intracellular | 1.3.1.10, 2.3.1.85 | CTLon_0355 | -
MNXR36855_i: Dodecanoyl-[acyl-carrier-protein] hydrolase | H2O + a dodecanoyl-[acp] <-> H(+) + laurate + holo-[acyl-carrier protein] | intracellular | 3.1.2.14, 3.1.2.21 | - | -
MNXR36128_i: Decanoyl-[acyl-carrier protein]:malonyl-[acyl-carrier-protein] C-acyltransferase (decarboxylating) | CO(2) + 3-Oxododecanoyl-[acp] + holo-[acyl-carrier protein] <-> decanoyl-[acyl-carrier protein] + carboxyacetyl-[acyl-carrier protein] | intracellular | 2.3.1.179, 2.3.1.180, 2.3.1.41, 2.3.1.85, 2.3.1.86 | CTLon_0139 | -
MNXR1825_i: Decanoyl-[acyl-carrier protein]:malonyl-CoA C-acyltransferase(decarboxylating, oxoacyl- and enoyl-reducing) | H(+) + NADH(2-) + trans-Dec-2-enoyl-[acp] <-> decanoyl-[acyl-carrier protein] + NAD(+) | intracellular | 1.3.1.9, 2.3.1.86 | CTLon_0355 | -
MNXR1826_i: Decanoyl-[acyl-carrier protein]:malonyl-CoA C-acyltransferase(decarboxylating, oxoacyl- and enoyl-reducing and thioester-hydrolysing) | H(+) + trans-Dec-2-enoyl-[acp] + NADPH <-> decanoyl-[acyl-carrier protein] + NADP(+) | intracellular | 1.3.1.10, 2.3.1.85 | CTLon_0355 | -
MNXR1848_i: Octanoyl-[acyl-carrier protein]:malonyl-CoA C-acyltransferase(decarboxylating, oxoacyl- and enoyl-reducing and thioester-hydrolysing) | H(+) + trans-Oct-2-enoyl-[acp] + NADPH <-> NADP(+) + octanoyl-[acyl-carrier protein] | intracellular | 1.3.1.10, 2.3.1.85 | CTLon_0355 | -
MNXR1846_i: Hexanoyl-[acyl-carrier protein]:oxoacyl- and enoyl-reducing and thioester-hydrolysing) | H(+) + trans-Hex-2-enoyl-[acp] + NADPH <-> Hexanoyl-[acp] + NADP(+) | intracellular | 1.3.1.10, 2.3.1.85 | CTLon_0355 | -
MNXR36126_i: hexanoyl-[acyl-carrier protein]:malonyl-[acyl-carrier-protein] C-acyltransferase (decarboxylating) | CO(2) + 3-Oxooctanoyl-[acp] + holo-[acyl-carrier protein] <-> carboxyacetyl-[acyl-carrier protein] + Hexanoyl-[acp] | intracellular | 2.3.1.179, 2.3.1.180, 2.3.1.41, 2.3.1.85, 2.3.1.86 | CTLon_0139 | -
MNXR1845_i: Hexanoyl-[acyl-carrier protein]:malonyl-CoA C-acyltransferase(decarboxylating, oxoacyl- and enoyl-reducing) | H(+) + NADH(2-) + trans-Hex-2-enoyl-[acp] <-> Hexanoyl-[acp] + NAD(+) | intracellular | 1.3.1.9, 2.3.1.86 | CTLon_0355 | -
MNXR1831_i: Tetradecanoyl-[acyl-carrier protein]:malonyl-CoA C-acyltransferase(decarboxylating, oxoacyl- and enoyl-reducing) | H(+) + NADH(2-) + trans-Tetradec-2-enoyl-[acp] <-> myristoyl-[acyl-carrier protein] + NAD(+) | intracellular | 1.3.1.9, 2.3.1.86 | CTLon_0355 | -
MNXR1847_i: Octanoyl-[acyl-carrier protein]:malonyl-CoA C-acyltransferase(decarboxylating, oxoacyl- and enoyl-reducing) | H(+) + NADH(2-) + trans-Oct-2-enoyl-[acp] <-> NAD(+) + octanoyl-[acyl-carrier protein] | intracellular | 1.3.1.9, 2.3.1.86 | CTLon_0355 | -
MNXR1843_i: Butyryl-[acyl-carrier protein]:malonyl-CoA C-acyltransferase(decarboxylating, oxoacyl- and enoyl-reducing) | H(+) + NADH(2-) + But-2-enoyl-[acyl-carrier protein] <-> Butyryl-[acp] + NAD(+) | intracellular | 1.3.1.9, 2.3.1.86 | CTLon_0355 | -
MNXR36125_i: butyryl-[acyl-carrier protein]:malonyl-[acyl-carrier-protein] C-acyltransferase (decarboxylating) | CO(2) + 3-Oxohexanoyl-[acp] + holo-[acyl-carrier protein] <-> carboxyacetyl-[acyl-carrier protein] + Butyryl-[acp] | intracellular | 2.3.1.179, 2.3.1.180, 2.3.1.41, 2.3.1.85, 2.3.1.86 | CTLon_0139 | -
MNXR1844_i: Butyryl-[acyl-carrier protein]:malonyl-CoA C-acyltransferase(decarboxylating, oxoacyl- and enoyl-reducing and thioester-hydrolysing) | H(+) + But-2-enoyl-[acyl-carrier protein] + NADPH <-> Butyryl-[acp] + NADP(+) | intracellular | 1.3.1.10 | CTLon_0355 | -
MNXR36127_i: Octanoyl-[acyl-carrier protein]:malonyl-[acyl-carrier-protein] C-acyltransferase (decarboxylating) | CO(2) + 3-Oxodecanoyl-[acp] + holo-[acyl-carrier protein] <-> carboxyacetyl-[acyl-carrier protein] + octanoyl-[acyl-carrier protein] | intracellular | 2.3.1.179, 2.3.1.180, 2.3.1.41, 2.3.1.85, 2.3.1.86 | CTLon_0139 | -
MNXR35619_i: Malonyl-CoA:[acyl-carrier-protein] S-malonyltransferase | CoA + carboxyacetyl-[acyl-carrier protein] <-> malonyl-CoA(5-) + holo-[acyl-carrier protein] | intracellular | 2.3.1.0, 2.3.1.39, 2.3.1.85, 2.3.1.86 | CTLon_0486 | -
MNXR358_i: Acetyl-CoA:carbon-dioxide ligase (ADP-forming) | H(+) + malonyl-CoA(5-) + ADP + phosphate <-> acetyl-CoA(4-) + ATP + bicarbonate | intracellular | 6.4.1.2 | CTLon_0374 or CTLon_0375 or CTLon_0513 or CTLon_0541 | -